AU3 (SystemsBioinformatics/pub-data): Reactions with no subsystem (part 7 of 8)
Organism: Lactiplantibacillus plantarum WCFS1
1235 reactions and 698 genes.

- 26 H+ + 18 NADPH + Acetyl-CoA + 9 Malonyl CoA C24H33N7O19P3S => Fatty Acid (C20:0) + 8 H2O + 18 NADP+ + 9 CO2 + 10 CoA in the cytosol. B-ketoacyl synthetase (C20:0), encoded by (lp_1671 and lp_1675) or (lp_1671 and lp_0588) or (lp_0588 and lp_1675) or (lp_0588).
- FMN C17H19N4O9P + NADPH + 2 H+ => Reduced FMN + NADP+ in the cytosol. FMN reductase NADPH dependent, encoded by (lp_1424) or (lp_3244) or (lp_0244) or (lp_2733).
- H+ + NADH + O2 + Reduced FMN => H2O + 5,6-Dimethylbenzimidazole + D-Erythrose 4-phosphate + NAD+ + Dialurate in the cytosol. 5,6-dimethylbenzimidazole synthase, encoded by (lp_0062) or (lp_2590) or (lp_2968).
- NAD+ + Piperideine + 2 H2O => H+ + 5-Aminopentanoate + NADH in the cytosol. Piperideine dehydrogenase (EC 1.5.1), encoded by lp_2548.
- ATP C10H12N5O13P3 [cytosol] + CoA [cytosol] + H+ [periplasm] + Tetradecenoate (n-C14:1) [periplasm] => H+ [cytosol] + Diphosphate [cytosol] + AMP C10H12N5O7P [cytosol] + Tetradecenoyl-CoA (n-C14:1CoA) [cytosol]. Fatty-acid-CoA ligase (tetradecenoate transport via vectoral Co-A coupling), encoded by (lp_0578) or (lp_0581) or (lp_2019).
- 2 H2O + D Glucurone C6H8O6 + NAD+ => NADH + 3 H+ + D-Glucarate in the cytosol. Aldehyde dehydrogenase  D Glucuronolactone  NADH (EC 1.2.1.3), encoded by (lp_0047) or (lp_3092).
- (E,E,E,E,E,E,E,Z,Z) Decaprenyl diphosphate + H2O => H+ + Phosphate + (E,E,E,E,E,E,E,Z,Z) decaprenyl phosphate in the cytosol. Decaprenyl-diphosphatase, encoded by lp_3407.
- Glucosyl-inner core oligosaccharide lipid A + UDPglucose => UDP C9H11N2O12P2 + Galactosyl-glucosyl-inner core oligosaccharide lipid A + H+ in the cytosol. Galactosyltransferase I (LPS core synthesis), encoded by (lp_1299) or (lp_2498) or (lp_2844) or (lp_2843) or (lp_1312) or (lp_1311) or (lp_2103) or (lp_1202).
- D-Methionine [periplasm] + H2O [cytosol] + ATP C10H12N5O13P3 [cytosol] => D-Methionine [cytosol] + H+ [cytosol] + ADP C10H12N5O10P2 [cytosol] + Phosphate [cytosol]. D-methionine transport via ABC system (periplasm), encoded by (lp_1744 and lp_2350 and lp_2351) or (lp_2352 and lp_2350 and lp_2351) or (lp_1744 and lp_1745) or (lp_1745 and lp_2352).
- Hydroxymethylglutathione + NAD+ <=> NADH + S-Formylglutathione + H+ in the cytosol. Formaldehyde dehydrogenase (EC 1.1.1, 1.1.1.284), encoded by lp_3054.
- H2O + S-Formylglutathione => Formate + H+ + Reduced glutathione in the cytosol. S-Formylglutathione hydralase (EC 3.1.2.12), encoded by (lp_3505) or (lp_2660).
- Arsenate + 2 Reduced glutathione => Arsenite + H2O + Oxidized glutathione in the cytosol. Arsenate reductase (EC 1.20.4.1), encoded by (lp_1928) or (lp_2228) or (lp_0836) or (lp_3579) or (lp_3345).
- H2O [cytosol] + ATP C10H12N5O13P3 [cytosol] + Reduced glutathione [cytosol] => ADP C10H12N5O10P2 [cytosol] + H+ [cytosol] + Reduced glutathione [periplasm] + Phosphate [cytosol]. Glutathione export via ABC system (cytoplasm to periplasm), encoded by (lp_1128 and lp_1129) or (lp_2893).
- D-Lactaldehyde + NAD+ + Reduced glutathione <=> H+ + (R)-S-Lactoylglutathione + NADH in the cytosol. D-Lactaldehyde NAD+ oxidoreductase (glutathione-formylating), encoded by lp_3054.
- 2 Reduced glutathione + Hydrogen peroxide => 2 H2O + Oxidized glutathione in the cytosol. Glutathione peridoxase (EC 1.11.1.9), encoded by lp_0220.
- Hydrogen peroxide + 2 Reduced glutathione => Oxidized glutathione + 2 H2O in the cytosol. Glutathione peridoxase (EC 1.11.1.9), encoded by lp_0220.
- ATP C10H12N5O13P3 [cytosol] + D-Ribose [extracellular] + H2O [cytosol] => ADP C10H12N5O10P2 [cytosol] + H+ [cytosol] + D-Ribose [cytosol] + Phosphate [cytosol]. D-ribose transport via ABC system (EC 3.6.3.17), encoded by lp_3658 and lp_3659.
- H2O + N2-Acetyl-L-ornithine => L Ornithine C5H13N2O2 + Acetate in the cytosol. Acetylornithine deacetylase (EC 3.5.1.14, 3.5.1.16), encoded by (lp_2855) or (lp_1923).
- NAD+ + Decanoyl CoA C31H50N7O17P3S <=> Trans-Dec-2-enoyl-CoA + H+ + NADH in the cytosol. Acyl CoA dehydrogenase  decanoyl CoA (EC 1.1.1, 1.3.99.3), encoded by lp_0163.
- Deoxyguanosine + ATP C10H12N5O13P3 => H+ + ADP C10H12N5O10P2 + DGMP C10H12N5O7P in the cytosol. Deoxyguanosine kinase (EC 2.7.1.113, 2.7.1.145, 2.7.1.74), encoded by lp_1011.
- NADH + 3-Methyl-2-oxobutanoate + H+ <=> 2 hydroxy 3 methyl butanoate + NAD+ in the cytosol. 2 hydroxy 3 methylbutanoate dehydrogenase, encoded by (lp_2532) or (lp_2788).
- 1,2-Diacyl-sn-glycerol (dihexadecanoyl, n-C16:0) + UDP-6-sulfoquinovose => H+ + UDP C9H11N2O12P2 + Sulfoquinovosyldiacylglycerol (n-C16 0) in the cytosol. Sulfoquinovosyldiacylglycerol synthase(16:0/16:0), encoded by lp_1275.
- ATP C10H12N5O13P3 [cytosol] + L-Arginine [extracellular] + H2O [cytosol] => ADP C10H12N5O10P2 [cytosol] + H+ [cytosol] + Phosphate [cytosol] + L-Arginine [cytosol]. L-arginine transport via ABC system (EC 3.6.3.21), encoded by (lp_2110 and lp_2314 and lp_0802) or (lp_2314 and lp_0802 and lp_2111) or (lp_2314 and lp_0802 and lp_0803) or (lp_2110 and lp_2111 and lp_0802) or (lp_2111 and lp_0802) or (lp_2111 and lp_0802 and lp_0803) or (lp_2110 and lp_0802 and lp_0803) or (lp_0802 and lp_0803) or (lp_2110 and lp_2111 and lp_2314) or (lp_2111 and lp_2314) or (lp_2111 and lp_2314 and lp_0803) or (lp_2110 and lp_2111) or (lp_2111) or (lp_2111 and lp_0803) or (lp_2110 and lp_2111 and lp_0803) or (lp_2110 and lp_2314 and lp_0803) or (lp_2314 and lp_0803) or (lp_2110 and lp_0803) or (lp_0803) or (lp_3210 and lp_3209 and lp_2110) or (lp_3210 and lp_3214 and lp_2110).
- TRNA(Arg) + L-Arginine + ATP C10H12N5O13P3 => H+ + Diphosphate + AMP C10H12N5O7P + L-Arginyl-tRNA(Arg) in the cytosol. Arginyl tRNA synthetase, encoded by lp_1391.
- L-Arginine [extracellular] <=> L-Arginine [cytosol]. ARGtiDF, encoded by lp_3278.
- H+ [periplasm] + L-Arginine [cytosol] => H+ [cytosol] + L-Arginine [periplasm]. L-arginine transport out via proton antiport (cytoplasm to periplasm), encoded by lp_1409.
- L-Arginine [extracellular] + H+ [extracellular] <=> L-Arginine [cytosol] + H+ [cytosol]. L arganine reversible transport via proton symport, encoded by lp_1297.
- H2O [cytosol] + Salmochelin-S4-Fe-III [periplasm] + ATP C10H12N5O13P3 [cytosol] => ADP C10H12N5O10P2 [cytosol] + H+ [cytosol] + Phosphate [cytosol] + Salmochelin-S4-Fe-III [cytosol]. Salmochelin S4 Fe III transport via ABC system periplasm, encoded by lp_3103 and lp_3104 and lp_3105 and lp_3106.
- O-antigen oligosaccharide (Synechococcus elongatus 7942) [cytosol] + ATP C10H12N5O13P3 [cytosol] + H2O [cytosol] => H+ [cytosol] + O-antigen oligosaccharide (Synechococcus elongatus 7942) [periplasm] + ADP C10H12N5O10P2 [cytosol] + Phosphate [cytosol]. O-antigen transport (periplasm), encoded by lp_0343 and lp_0344.
- Inner core oligosaccharide lipid A (Synechococcus elongatus 7942) + O-antigen oligosaccharide (Synechococcus elongatus 7942) => H2O + O-antigen bound to core oligosaccharide lipid A (Synechococcus elongatus 7942) in the periplasm. O-antigen ligation (periplasm), encoded by lp_0343 and lp_0344.
- H+ [periplasm] + 1-O-methyl-Beta-D-glucuronate [periplasm] => 1-O-methyl-Beta-D-glucuronate [cytosol] + H+ [cytosol]. 1-O-methyl-Beta-D-glucuronate transport via proton symport (periplasm), encoded by (lp_0975) or (lp_0331).
- Sn-Glycero-3-phosphoethanolamine [periplasm] + H2O [cytosol] + ATP C10H12N5O13P3 [cytosol] => Sn-Glycero-3-phosphoethanolamine [cytosol] + H+ [cytosol] + Phosphate [cytosol] + ADP C10H12N5O10P2 [cytosol]. Sn-glycerol-3-phosphoethanolamine transport via ABC system (periplasm), encoded by (lp_1327 and lp_1325 and lp_0180) or (lp_3635 and lp_1327 and lp_1325 and lp_0180) or (lp_1326 and lp_1327 and lp_1325 and lp_0180) or (lp_1326 and lp_1327 and lp_3635 and lp_0180) or (lp_1326 and lp_1327 and lp_3635 and lp_1325 and lp_0180) or (lp_1326 and lp_1325 and lp_3635 and lp_0180) or (lp_1326 and lp_3635 and lp_0180) or (lp_1326 and lp_1327 and lp_1325 and lp_3635) or (lp_1326 and lp_1327 and lp_3635) or (lp_1326 and lp_1325 and lp_3635) or (lp_1326 and lp_3635) or (lp_3635 and lp_1325 and lp_0180) or (lp_1327 and lp_3635 and lp_0180) or (lp_3635 and lp_0180) or (lp_1327 and lp_3635 and lp_1325) or (lp_3635 and lp_1325) or (lp_1327 and lp_3635) or (lp_3635).
- H+ [periplasm] + Melibiose C12H22O11 [periplasm] => H+ [cytosol] + Melibiose C12H22O11 [cytosol]. Melibiose transport in via symport (periplasm), encoded by (lp_0975) or (lp_0331) or (lp_3486) or (lp_3468).
- CoA [cytosol] + H+ [periplasm] + Isobutyrate [periplasm] + ATP C10H12N5O13P3 [cytosol] => Isobutyryl-CoA [cytosol] + H+ [cytosol] + Diphosphate [cytosol] + AMP C10H12N5O7P [cytosol]. Fatty-acid--CoA ligase (isobutanoate transport via vectoral Co-A coupling), encoded by lp_2019.
- Hydrogen peroxide + Reduced thioredoxin => Oxidized thioredoxin + 2 H2O in the cytosol. Hydrogen peroxide reductase (thioredoxin) (EC 1.11.1.15, 1.11.1.16), encoded by lp_0220.
- H+ [periplasm] + L-Alanine [periplasm] => H+ [cytosol] + L-Alanine [cytosol]. L-alanine transport in via proton symport (periplasm), encoded by (lp_2240) or (lp_1811).
- ATP C10H12N5O13P3 + Undecaprenol => H+ + ADP C10H12N5O10P2 + Undecaprenyl phosphate in the cytosol. Undecaprenol kinase (reversible), encoded by lp_3407.
- KDO(2)-lipid IV(A) [cytosol] + ATP C10H12N5O13P3 [cytosol] + H2O [cytosol] => KDO(2)-lipid IV(A) [periplasm] + ADP C10H12N5O10P2 [cytosol] + Phosphate [cytosol] + H+ [cytosol]. KDO(2)-lipid IV A transport via ABC system (periplasm), encoded by (lp_3648) or (lp_3040) or (lp_2394) or (lp_2497) or (lp_2966) or (lp_2893) or (lp_3647).
- H+ [periplasm] + L-Fucose [periplasm] <=> L-Fucose [cytosol] + H+ [cytosol]. L-fucose transport via proton symport (periplasm), encoded by lp_0498.
- H2O [cytosol] + ATP C10H12N5O13P3 [cytosol] + Gold-Au [cytosol] => Phosphate [cytosol] + Gold-Au [periplasm] + H+ [cytosol] + ADP C10H12N5O10P2 [cytosol]. Gold Au 1 ABC transporter periplasm, encoded by lp_3055.
- Proline betaine C7H13NO2 [extracellular] + H2O [cytosol] + ATP C10H12N5O13P3 [cytosol] => ADP C10H12N5O10P2 [cytosol] + Phosphate [cytosol] + H+ [cytosol] + Proline betaine C7H13NO2 [cytosol]. Proline betaine transport in via ABC system (EC 3.6.3.32), encoded by lp_1609 and lp_1608 and lp_1610 and lp_1607.
- H2O + 5'-Deoxyadenosine => Adenine + 5'-deoxyribose in the cytosol. 5'-deoxyadenosine nuclosidase, encoded by lp_2181.
- ATP C10H12N5O13P3 [cytosol] + H2O [cytosol] + L-Isoleucine [extracellular] => L-Isoleucine [cytosol] + ADP C10H12N5O10P2 [cytosol] + H+ [cytosol] + Phosphate [cytosol]. L-isoleucine transport via ABC system, encoded by lp_2985 and lp_2984 and lp_2983 and lp_2982 and lp_2981.
- O-Succinyl-L-homoserine + Methanethiol CH4S => Succinate + H+ + L-Methionine in the cytosol. O succinylhomoserine lyase  methanethiol (EC 4.2.99.9), encoded by lp_2634.
- ATP C10H12N5O13P3 [cytosol] + H2O [cytosol] + Manganese [extracellular] => ADP C10H12N5O10P2 [cytosol] + Manganese [cytosol] + Phosphate [cytosol] + H+ [cytosol]. Manganese transport via ABC system (EC 3.6.3.35), encoded by lp_1095 and lp_1096 and lp_1097.
- Manganese [cytosol] + H+ [periplasm] => H+ [cytosol] + Manganese [periplasm]. Manganese (Mn+2) transport out via proton antiport (periplasm), encoded by lp_3288.
- Manganese [periplasm] + H+ [periplasm] => H+ [cytosol] + Manganese [cytosol]. Manganese (Mn+2) transport in via proton symport (periplasm), encoded by (lp_2992) or (lp_0275) or (lp_1295) or (lp_1095 and lp_1096 and lp_1097).
- ATP C10H12N5O13P3 [cytosol] + Manganese [periplasm] + H2O [cytosol] => Phosphate [cytosol] + H+ [cytosol] + Manganese [cytosol] + ADP C10H12N5O10P2 [cytosol]. Manganese Mn2 transport via ABC system periplasm (EC 3.6.3.35), encoded by (lp_1095 and lp_1096 and lp_1097) or (lp_1096 and lp_1097 and lp_0463).
- H2O + DIMP C10H12N4O7P => Phosphate + Deoxyinosine in the periplasm. 5'-nucleotidase (dIMP) (periplasm), encoded by lp_2237.
- Cadmium [cytosol] + H+ [periplasm] => H+ [cytosol] + Cadmium [periplasm]. Cadmium (Cd+2) transport out via proton antiport (periplasm), encoded by lp_3288.
- L-Glutamine [extracellular] + H2O [cytosol] + ATP C10H12N5O13P3 [cytosol] => H+ [cytosol] + L-Glutamine [cytosol] + Phosphate [cytosol] + ADP C10H12N5O10P2 [cytosol]. L-glutamine transport via ABC system (EC 3.6.3.21), encoded by (lp_0883 and lp_0878 and lp_0882 and lp_0881) or (lp_0802 and lp_0803).
- 5-[(5-phospho-1-deoxyribulos-1-ylamino)methylideneamino]-1-(5-phosphoribosyl)imidazole-4-carboxamide + L-Glutamine => D-erythro-1-(Imidazol-4-yl)glycerol 3-phosphate + L-Glutamate + 5-Amino-1-(5-Phospho-D-ribosyl)imidazole-4-carboxamide + 2 H+ in the cytosol. Imidazole glycerol 3 phosphate synthase (EC 2.4.2.-, 4.1.3.-, 4.3.2.), encoded by lp_2554 and lp_2557.
- D-erythro-1-(Imidazol-4-yl)glycerol 3-phosphate + H+ => H2O + 3-(Imidazol-4-yl)-2-oxopropyl phosphate in the cytosol. Imidazoleglycerol phosphate dehydratase (EC 4.2.1.19), encoded by lp_2558.
- Mercury charged 2 Hg [extracellular] <=> Mercury charged 2 Hg [cytosol]. Mercury transport, encoded by lp_3442.
- Mercury charged 2 Hg [cytosol] + H2O [cytosol] + ATP C10H12N5O13P3 [cytosol] => Phosphate [cytosol] + H+ [cytosol] + ADP C10H12N5O10P2 [cytosol] + Mercury charged 2 Hg [periplasm]. Mercury (Hg+2) ABC transporter (periplasm), encoded by lp_3435.
- 2 H2O + NAD+ + L 1 Pyrroline 3 hydroxy 5 carboxylate C5H6NO3 => 4-Hydroxy-L-glutamate + H+ + NADH in the cytosol. 3 hydroxy 1 pyrroline 5 carboxylate dehydrogenase (EC 1.5.1.12), encoded by lp_3092.
- 1,2-Diacyl-sn-glycerol (dioctadecanoyl, n-C18:0) + ATP C10H12N5O13P3 => ADP C10H12N5O10P2 + H+ + 1,2-dioctadecanoyl-sn-glycerol 3-phosphate in the cytosol. Diacylglycerol kinase (n-C18:0), encoded by lp_1150.
- H2O [cytosol] + 1,2-dioctadecanoyl-sn-glycerol 3-phosphate [cytosol] + ATP C10H12N5O13P3 [cytosol] => ADP C10H12N5O10P2 [cytosol] + 1,2-dioctadecanoyl-sn-glycerol 3-phosphate [periplasm] + H+ [cytosol] + Phosphate [cytosol]. Phosphatidate transport via ABC system (n-C18:0, periplasm), encoded by (lp_3648) or (lp_3040) or (lp_2394) or (lp_2497) or (lp_2966) or (lp_2893) or (lp_3647).
- Prephytoene diphosphate => All-trans-Phytoene + Diphosphate in the cytosol. Prephytoene diphosphate geranylgeranyl-diphosphategeranylgeranyltransferase, encoded by lp_3263.
- NADP+ + DTDP 6 deoxy L mannose <=> NADPH + DTDP-4-dehydro-6-deoxy-L-mannose + H+ in the cytosol. DTDP 4 dehydrorhamnose reductase, encoded by lp_1190.
- Cis Octadec 2 enoyl acyl carrier protein + S-Adenosyl-L-methionine => S-Adenosyl-L-homocysteine + H+ + Cyclopropanoyl octadecanoyl acyl carrier protein in the cytosol. Cyclopropane fatty acid synthase n180, encoded by lp_1696.
- H+ [periplasm] + Deoxyribose C5H10O4 [periplasm] <=> H+ [cytosol] + Deoxyribose C5H10O4 [cytosol]. Deoxy D ribose transport via proton symport periplasm, encoded by lp_0498.
- NADH + (S)-3-Methyl-2-oxopentanoate + H+ <=> 2 hydroxy 3 methyl pentanoate + NAD+ in the cytosol. 2 hydroxy 3 methylpentanoate dehydrogenase, encoded by (lp_2532) or (lp_2788).
- (R)-3-hydroxy-cis-myristol-7-eoyl-[acyl-carrier protein] => H2O + Trans-3-cis-7-myristoleoyl-[acyl-carrier protein] in the cytosol. 3-hydroxyacyl-[acyl-carrier-protein] dehydratase (n-C14:1) (EC 4.2.1.61), encoded by lp_1670.
- H2O [cytosol] + ATP C10H12N5O13P3 [cytosol] + Phosphate [extracellular] => ADP C10H12N5O10P2 [cytosol] + H+ [cytosol] + 2 Phosphate [cytosol]. Phosphate transport via ABC system (EC 3.6.3.27), encoded by (lp_0747 and lp_0733 and lp_0749 and lp_0748) or (lp_0747 and lp_0750 and lp_0749 and lp_0748) or (lp_0747 and lp_0746 and lp_0749 and lp_0748) or (lp_0733 and lp_0750 and lp_0749 and lp_0748) or (lp_0750 and lp_0749 and lp_0748) or (lp_0746 and lp_0750 and lp_0749 and lp_0748) or (lp_0733 and lp_0746 and lp_0749 and lp_0748) or (lp_0746 and lp_0749 and lp_0748) or (lp_0747 and lp_0733 and lp_0750 and lp_0749) or (lp_0747 and lp_0750 and lp_0749) or (lp_0747 and lp_0746 and lp_0750 and lp_0749) or (lp_0733 and lp_0750 and lp_0749) or (lp_0750 and lp_0749) or (lp_0746 and lp_0750 and lp_0749) or (lp_0746 and lp_0750 and lp_0749 and lp_0733) or (lp_0747 and lp_0746 and lp_0749 and lp_0733) or (lp_0747 and lp_0746 and lp_0749) or (lp_0746 and lp_0749 and lp_0733) or (lp_0746 and lp_0749) or (lp_0747 and lp_0733 and lp_0750 and lp_0748) or (lp_0747 and lp_0750 and lp_0748) or (lp_0747 and lp_0746 and lp_0750 and lp_0748) or (lp_0733 and lp_0750 and lp_0748) or (lp_0750 and lp_0748) or (lp_0746 and lp_0750 and lp_0748) or (lp_0733 and lp_0746 and lp_0750 and lp_0748) or (lp_0747 and lp_0733 and lp_0750) or (lp_0747 and lp_0750) or (lp_0747 and lp_0746 and lp_0750) or (lp_0733 and lp_0750) or (lp_0750) or (lp_0746 and lp_0750) or (lp_0746 and lp_0750 and lp_0733) or (lp_0747 and lp_0746 and lp_0750 and lp_0733) or (lp_0747 and lp_0746 and lp_0733 and lp_0748) or (lp_0747 and lp_0746 and lp_0748) or (lp_0733 and lp_0746 and lp_0748) or (lp_0746 and lp_0748) or (lp_0747 and lp_0746 and lp_0733) or (lp_0747 and lp_0746) or (lp_0746 and lp_0733) or (lp_0746) or (lp_0747 and lp_0733 and lp_0750 and lp_0749 and lp_0748) or (lp_0747 and lp_0746 and lp_0750 and lp_0749 and lp_0748) or (lp_0748) or (lp_0749) or (lp_0733 and lp_0746 and lp_0747 and lp_0750 and lp_0748).
- (S)-Dihydroorotate + Ubiquinone-8 => Ubiquinol-8 + Orotate C5H3N2O4 in the cytosol. Dihydoorotic acid dehydrogenase (quinone8), encoded by lp_2699.
- UDP-6-sulfoquinovose + H2O + 1,2-Diacyl-sn-glycerol (dioctadec-9-12-dienoyl, n-C18 2) => UDP C9H11N2O12P2 + H+ + Sulfoquinovosyldiacylglycerol (n-C18 2) in the cytosol. Sulfoquinovosyltransferase  (n-C18 2), encoded by lp_1275.
- H+ [periplasm] + Thymidine C10H14N2O5 [periplasm] => Thymidine C10H14N2O5 [cytosol] + H+ [cytosol]. Thymidine transport in via proton symport (periplasm), encoded by lp_3204.
- Undecaprenyl-diphospho-N-acetylmuramoyl-(N-acetylglucosamine)-L-alanyl-D-glutamyl-L-lysyl-D-alanyl-D-alanine => H+ + Peptidoglycan subunit (for Mycobacterium tuberculosis) + Undecaprenyl diphosphate in the cytosol. PPTGS TB1, encoded by lp_2200.
- Undecaprenyl-diphospho-N-acetylmuramoyl-(N-acetylglucosamine)-L-alanyl-gamma-D-glutamyl-L-lysyl-D-alanyl-D-alanine => Peptidoglycan subunit (for Mycobacterium tuberculosis) + H+ + Undecaprenyl diphosphate in the cytosol. PPTGS TB2, encoded by lp_2200.
- H2O + UDPgalactose => 2 H+ + UMP C9H11N2O9P + Alpha-D-Galactose 1-phosphate in the periplasm. UDPgalactose pyrophosphohydrolase (EC 3.6.1.45), encoded by lp_2237.
- H2O + N-Acetyl-D-muramoyl-L-alanine => L-Alanine + N-Acetyl-D-muramoate in the cytosol. N-acetylmuramoyl-L-alanine amidase (EC 3.5.1.28), encoded by (lp_1982) or (lp_2645) or (lp_3093) or (lp_1138).
- 0.5 O2 + 2-Octaprenylphenol => 2-Octaprenyl-6-hydroxyphenol in the cytosol. 2-Octaprenylphenol hydroxylase, encoded by lp_3464.
- Putrescine [periplasm] + H+ [periplasm] => Putrescine [cytosol] + H+ [cytosol]. Putrescine transport in via proton symport, encoded by lp_2920.
- H+ + NADPH + Ubiquinone-8 => NADP+ + Ubiquinol-8 in the cytosol. NADPH Quinone Reductase (Ubiquinone-8), encoded by lp_1660.
- Choline sulfate [extracellular] <=> Choline sulfate [periplasm]. CHOLS LPAREN ex RPAREN, encoded by lp_0256.
- H2O [cytosol] + Choline sulfate [periplasm] + ATP C10H12N5O13P3 [cytosol] => Phosphate [cytosol] + ADP C10H12N5O10P2 [cytosol] + H+ [cytosol] + Choline sulfate [cytosol]. Choline sulfate ABC transporter, encoded by (lp_1609 and lp_1608 and lp_1607) or (lp_1608 and lp_0367 and lp_1607).
- Ammonium [periplasm] <=> Ammonium [cytosol]. Ammonia reversible transport (periplasm), encoded by lp_0349.
- Aminoacetaldehyde C2H5NO + H2O + NAD+ => H+ + NADH + Glycine in the cytosol. Aldehyde dehydrogenase  aminoacetaldehyde  NAD, encoded by (lp_0047) or (lp_3092).
- H2O [cytosol] + D-Galactose [extracellular] + ATP C10H12N5O13P3 [cytosol] => ADP C10H12N5O10P2 [cytosol] + Phosphate [cytosol] + H+ [cytosol] + D-Galactose [cytosol]. D-galactose transport via ABC system (EC 3.6.3.17), encoded by lp_0175 and lp_0176 and lp_0177.
- D-Galactose <=> Alpha D galactose in the cytosol. Aldose 1 epimerase, encoded by (lp_0826) or (lp_3487) or (lp_1731).
- Alpha D galactose + ATP C10H12N5O13P3 => Alpha-D-Galactose 1-phosphate + ADP C10H12N5O10P2 + H+ in the cytosol. Galactokinase, encoded by lp_3482.
- Flavodoxin (reduced) - obsolete + ATP C10H12N5O13P3 => H2O + DATP C10H12N5O12P3 + Flavodoxin (oxidized) - obsolete in the cytosol. Ribonucleoside-triphosphate reductase (ATP) (flavodoxin), encoded by lp_1477 and lp_2932.
- Dodecanoyl CoA n C120CoA C33H54N7O17P3S + NAD+ <=> NADH + Trans Dodec 2 enoyl CoA C33H52N7O17P3S + H+ in the cytosol. Acyl CoA dehydrogenase  dodecanoyl CoA, encoded by lp_0163.
- ATP C10H12N5O13P3 [cytosol] + H2O [cytosol] + Putrescine [extracellular] => Phosphate [cytosol] + ADP C10H12N5O10P2 [cytosol] + H+ [cytosol] + Putrescine [cytosol]. Putrescine transport via ABC system (EC 3.6.3.31), encoded by lp_0315 and lp_0316 and lp_0317 and lp_0318.
- 2 ATP C10H12N5O13P3 => 2 Diphosphate + Cyclic diadenosine monophosphate in the cytosol. Diadenylate cyclase, encoded by lp_0818.
- Acetyl-CoA + Undecaprenyl diphosphate galactose-rhamnose-mannose-abequose => CoA + Undecaprenyl diphosphate galactose-rhamnose-mannose-abequose-acetyl in the cytosol. O-antigen Acetyl-Transferase, encoded by (lp_0856) or (lp_0925) or (lp_2960).
- N-Acetyl-L-2-amino-6-oxopimelate + 2-Amino-3-phosphonopropanoate => 3-Phosphonopyruvate + N6-Acetyl-LL-2,6-diaminoheptanedioate in the cytosol. NALN6, encoded by (lp_2684) or (lp_1280) or (lp_0710).
- Amylose (n=300 repeat units, alpha-1,4-glc) + 199 H2O => 100 Maltose C12H22O11 + 100 D-Glucose in the extracellular. Amylose hydrolysis by alpha-1,4-amylase, encoded by (lp_0193) or (lp_0189) or (lp_3627) or (lp_3220) or (lp_3641) or (lp_0263).
- Maltose C12H22O11 [extracellular] + ATP C10H12N5O13P3 [cytosol] + H2O [cytosol] => ADP C10H12N5O10P2 [cytosol] + Phosphate [cytosol] + H+ [cytosol] + Maltose C12H22O11 [cytosol]. Maltose transport via ABC system (EC 3.6.3.19), encoded by (lp_0175 and lp_0176 and lp_0180) or (lp_0175 and lp_0176 and lp_3635 and lp_0180) or (lp_0175 and lp_0176 and lp_0177 and lp_0180) or (lp_3635 and lp_0176 and lp_0177 and lp_0180) or (lp_3635 and lp_0175 and lp_0176 and lp_0177 and lp_0180) or (lp_3635 and lp_0175 and lp_0177 and lp_0180) or (lp_3635 and lp_0177 and lp_0180) or (lp_3635 and lp_0175 and lp_0176 and lp_0177) or (lp_3635 and lp_0176 and lp_0177) or (lp_3635 and lp_0175 and lp_0177) or (lp_3635 and lp_0177) or (lp_0175 and lp_0176 and lp_0177).
- NAD+ + Mycothiol conjugated methanol <=> H+ + Mycothiol conjugated aldehyde + NADH in the cytosol. MDFDH, encoded by (lp_2873) or (lp_1665).
- Salicin C13H18O7 + H2O => 2-(Hydroxymethyl)phenol + D-Glucose in the cytosol. Salicin hydrolase (EC 3.2.1.21), encoded by (lp_2778) or (lp_0440) or (lp_2777).
- Ethanol + NADP+ <=> NADPH + Acetaldehyde + H+ in the cytosol. Alcohol dehydrogenase (ethanol, NADP) (EC 1.1.1.1, 1.1.1.184, 1.1.1.2), encoded by (lp_0136) or (lp_3403) or (lp_2803) or (lp_0221) or (lp_2802) or (lp_2873) or (lp_1665) or (lp_3054).
- ATP C10H12N5O13P3 [cytosol] + H2O [cytosol] + L-Proline [periplasm] => Phosphate [cytosol] + L-Proline [cytosol] + H+ [cytosol] + ADP C10H12N5O10P2 [cytosol]. L-proline transport via ABC system (periplasm), encoded by (lp_2985 and lp_2984 and lp_2983 and lp_2982 and lp_2981) or (lp_1609 and lp_1608 and lp_1607) or (lp_1608 and lp_0367 and lp_1607).
- NAD+ + Butanol <=> Butanal C4H8O + H+ + NADH in the cytosol. Alcohol dehydrogenase (butanol) (EC 1.1.1, 1.1.1.-), encoded by (lp_3051) or (lp_3662).
- NAD+ + Butanal C4H8O + H2O => 2 H+ + Butyrate (n-C4:0) + NADH in the cytosol. Aldehyde dehydrogenase (butanal, NAD), encoded by (lp_0047) or (lp_3092).
- H+ [periplasm] + D-Lactate [periplasm] <=> H+ [cytosol] + D-Lactate [cytosol]. D-lactate transport via proton symport (periplasm), encoded by lp_1814.
- H+ [extracellular] + D-Lactate [extracellular] <=> H+ [cytosol] + D-Lactate [cytosol]. D lactate transport via proton symport, encoded by lp_1814.
- Butyrate (n-C4:0) [periplasm] + ATP C10H12N5O13P3 [cytosol] + H+ [periplasm] + CoA [cytosol] => Diphosphate [cytosol] + Butanoyl-CoA [cytosol] + H+ [cytosol] + AMP C10H12N5O7P [cytosol]. Fatty-acid--CoA ligase (butanoate transport via vectoral Co-A coupling), encoded by lp_2019.
- L-Glutamate [extracellular] + Sodium [extracellular] => L-Glutamate [cytosol] + Sodium [cytosol]. Na+/glutamate symport, encoded by lp_2818.
- L Cystine C6H12N2O4S2 [cytosol] => L Cystine C6H12N2O4S2 [periplasm]. Cystine efflux transport, encoded by lp_0595.
- 2-hydroxycyclohepta-1,4,6-triene-1-carboxyl-CoA + H2O => 2-hydroxycyclohepta-1,4,6-triene-1-carboxylate + CoA in the cytosol. 2-hydroxycyclohepta-1,4,6-triene-1-carboxyl-CoA thioesterase, encoded by lp_2264.
- H2O + Isomaltose C12H22O11 => 2 D-Glucose in the cytosol. Maltodextrin glucosidase  isomaltose (EC 3.2.1.10), encoded by lp_0263.
- Alpha Methyl D glucoside C7H14O6 + H2O => D-Glucose + Methanol in the extracellular. Beta glucosidase  methyl alpha D glucoside (EC 3.2.1.21), encoded by lp_3525.
- L-Allo-threonine => Acetaldehyde + Glycine in the cytosol. L-allo-Threonine Aldolase, encoded by lp_2375.
- UDP-6-sulfoquinovose + H2O + 1,2-Diacyl-sn-glycerol (dioctadec-9-enoyl, n-C18 1) => UDP C9H11N2O12P2 + Sulfoquinovosyldiacylglycerol (n-C18 1) + H+ in the cytosol. Sulfoquinovosyltransferase  (n-C18 1), encoded by lp_1275.
- H2O + NADH => Adenosine 5'-(3-{5-[(2S)-5-carbamoyl-2-hydroxy-3,4-dihydropyridin-1-yl]-5-deoxy-?-D-ribofuranosyl} dihydrogen diphosphate) in the cytosol. NADH hydratase, encoded by lp_0789.
- ADP C10H12N5O10P2 + Adenosine 5'-(3-{5-[(2S)-5-carbamoyl-2-hydroxy-3,4-dihydropyridin-1-yl]-5-deoxy-?-D-ribofuranosyl} dihydrogen diphosphate) => NADH + H+ + AMP C10H12N5O7P + Phosphate in the cytosol. NADHX dehydratase, encoded by lp_1320.
- H2O [cytosol] + ATP C10H12N5O13P3 [cytosol] + L-Carnitine [extracellular] => Phosphate [cytosol] + ADP C10H12N5O10P2 [cytosol] + H+ [cytosol] + L-Carnitine [cytosol]. L-carnitine transport via ABC system, encoded by (lp_1609 and lp_1608 and lp_1610 and lp_1607) or (lp_1609 and lp_1608 and lp_0367 and lp_1610 and lp_1607) or (lp_1609 and lp_1608 and lp_1610 and lp_1607 and lp_0368) or (lp_1609 and lp_0367 and lp_1610 and lp_1607 and lp_0368) or (lp_1609 and lp_1608 and lp_0368 and lp_0367 and lp_1607 and lp_1610) or (lp_1609 and lp_1608 and lp_0367 and lp_0368 and lp_1607) or (lp_1609 and lp_0367 and lp_0368 and lp_1607) or (lp_1608 and lp_0367 and lp_1610 and lp_0368 and lp_1607) or (lp_0367 and lp_1610 and lp_0368 and lp_1607) or (lp_1608 and lp_0367 and lp_0368 and lp_1607) or (lp_0367 and lp_0368 and lp_1607) or (lp_1609 and lp_1608 and lp_0367 and lp_0368 and lp_1610) or (lp_1609 and lp_0367 and lp_0368 and lp_1610) or (lp_1609 and lp_1608 and lp_0367 and lp_0368) or (lp_1609 and lp_0367 and lp_0368) or (lp_1608 and lp_0367 and lp_0368 and lp_1610) or (lp_0367 and lp_0368 and lp_1610) or (lp_1608 and lp_0367 and lp_0368) or (lp_0367 and lp_0368) or (lp_1609 and lp_1608 and lp_0368) or (lp_1609 and lp_1608 and lp_0368 and lp_1610) or (lp_1609 and lp_0368 and lp_1610) or (lp_1609 and lp_1608 and lp_1607) or (lp_1609 and lp_1608 and lp_0367 and lp_1607) or (lp_1609 and lp_1610 and lp_1607) or (lp_1609 and lp_0367 and lp_1610 and lp_1607) or (lp_1608 and lp_0367 and lp_1607) or (lp_1608 and lp_0367 and lp_1610 and lp_1607) or (lp_0367 and lp_1610 and lp_1607).
- O2 + FADH2 + 4 Hydroxyphenylacetic acid C8H8O3 => H2O + FAD + 3-4-Dihydroxyphenylacetate in the cytosol. 4 hydroxyphenylacetate 3 monooxygenase FADH2 (EC 1.14.14.9), encoded by lp_0070.
- 1,2-Diacyl-sn-glycerol (ditetradecanoyl, n-C14:0) + ATP C10H12N5O13P3 => ADP C10H12N5O10P2 + H+ + 1,2-ditetradecanoyl-sn-glycerol 3-phosphate in the cytosol. Diacylglycerol kinase (n-C14:0), encoded by lp_1150.
- 1,2-ditetradecanoyl-sn-glycerol 3-phosphate [cytosol] + ATP C10H12N5O13P3 [cytosol] + H2O [cytosol] => ADP C10H12N5O10P2 [cytosol] + Phosphate [cytosol] + H+ [cytosol] + 1,2-ditetradecanoyl-sn-glycerol 3-phosphate [periplasm]. Phosphatidate transport via ABC system (n-C14:0, periplasm), encoded by (lp_2497) or (lp_2966) or (lp_3040) or (lp_2394) or (lp_2893) or (lp_3647) or (lp_3648).
- ATP C10H12N5O13P3 [cytosol] + Core oligosaccharide lipid A [cytosol] + H2O [cytosol] => H+ [cytosol] + Phosphate [cytosol] + ADP C10H12N5O10P2 [cytosol] + Core oligosaccharide lipid A [periplasm]. Core oligosaccharide lipid A transport via ABC system (periplasm), encoded by (lp_3648) or (lp_3040) or (lp_2394) or (lp_2497) or (lp_2966) or (lp_2893) or (lp_3647).
- H2O [cytosol] + GTP C10H12N5O14P3 [cytosol] + Fe2+ [periplasm] => Fe2+ [cytosol] + GDP C10H12N5O11P2 [cytosol] + H+ [cytosol] + Phosphate [cytosol]. Iron (II) transport via ABC system (GTP) (periplasm), encoded by lp_1466.
- H2O + N-Acetyl-D-glucosamine(anhydrous)N-Acetylmuramyl-tetrapeptide => D-Alanine + N-Acetyl-D-glucosamine(anhydrous)N-Acetylmuramyl-tripeptide in the cytosol. N-Acetyl-D-glucosamine(anhydrous)N-Acetylmuramyl-tetrapeptide L,D-carboxypeptidase, encoded by (lp_1764) or (lp_1768).
- H2O + N-Acetyl-D-glucosamine(anhydrous)N-Acetylmuramyl-tripeptide => N-Acetyl-D-glucosamine(anhydrous)N-Acetylmuramic acid + L-alanine-D-glutamate-meso-2,6-diaminoheptanedioate in the cytosol. N-Acetyl-D-glucosamine(anhydrous)N-Acetylmuramyl-tripeptide amidase, encoded by lp_1982.
- N-Acetyl-D-glucosamine(anhydrous)N-Acetylmuramyl-tripeptide + H2O => N-Acetyl-D-glucosamine + 1,6-anhydrous-N-Acetylmuramyl-tripeptide in the cytosol. N-Acetyl-D-glucosamine(anhydrous)N-Acetylmuramyl-tripeptide beta -1,4-N-acetylglucosaminidase, encoded by (lp_0025) or (lp_2757).
- H+ [periplasm] + Allantoin [periplasm] <=> Allantoin [cytosol] + H+ [cytosol]. Allantoin transport in via proton symport (periplasm), encoded by (lp_3374) or (lp_0116).
- Deoxycytidine [periplasm] + H+ [periplasm] => H+ [cytosol] + Deoxycytidine [cytosol]. Deoxycytidine transport in via proton symport (periplasm), encoded by lp_3204.
- H+ [extracellular] + D Gluconate C6H11O7 [extracellular] <=> H+ [cytosol] + D Gluconate C6H11O7 [cytosol]. D gluconate transport via proton symport, encoded by lp_1249.
- ATP C10H12N5O13P3 + D Gluconate C6H11O7 <=> H+ + 6-Phospho-D-gluconate + ADP C10H12N5O10P2 in the cytosol. Gluconokinase (EC 2.7.1.12), encoded by lp_1250.
- 3 H+ [extracellular] + Phosphate [cytosol] + ADP C10H12N5O10P2 [cytosol] <=> 2 H+ [cytosol] + H2O [cytosol] + ATP C10H12N5O13P3 [cytosol]. ATP synthase three protons for one ATP, encoded by lp_2367 and lp_2366 and lp_2365 and lp_2364 and lp_2370 and lp_2369 and lp_2368 and lp_2363.
- 2 H+ [cytosol] + 0.5 O2 [cytosol] + Ubiquinol-8 [cytosol] => Ubiquinone-8 [cytosol] + H2O [cytosol] + 2 H+ [periplasm]. Cytochrome oxidase bd (ubiquinol-8: 2 protons) (periplasm), encoded by lp_1125 and lp_1126.
- H2O + UDP-6-sulfoquinovose + 1,2-Diacyl-sn-glycerol (dioctadec-9-12-15-trienoyl, n-C18 3) => Sulfoquinovosyldiacylglycerol (n-C18 3) + UDP C9H11N2O12P2 + H+ in the cytosol. Sulfoquinovosyltransferase  (n-C18 3), encoded by lp_1275.
- 2-Hydroxy-3-oxopropanoate + H+ + NADPH => (R)-Glycerate + NADP+ in the cytosol. Tartronate semialdehyde reductase (NADP), encoded by lp_2548.
- ATP C10H12N5O13P3 + 0.01 1 2 diacylglycerol C3436H6672O500 => 0.01 1 2 diacyl sn glycerol 3 phosphate C3436H6572O800P100 + H+ + ADP C10H12N5O10P2 in the cytosol. Diacylglycerol kinase, encoded by lp_1968.
- H2O + NADPH => (R)-NADPHX in the cytosol. NADPH hydratase, encoded by lp_0789.
- (R)-NADPHX <=> (S)-NADPHX in the cytosol. NADPHX epimerase, encoded by lp_1320.
- ADP C10H12N5O10P2 + (S)-NADPHX => NADPH + Phosphate + AMP C10H12N5O7P + H+ in the cytosol. NADPHX dehydratase, encoded by lp_1320.
- NADPH + H2O => (S)-NADPHX in the cytosol. NADPH hydratase, encoded by lp_0789.
- Phosphatidyl 1D myo inositol (C16:0, C19:0) + GDP-D-mannose => GDP C10H12N5O11P2 + Phosphatidylinositol mannoside (tuberculosis) + H+ in the cytosol. Glycolipid 1,6-alpha-D-mannosyltransferase, encoded by lp_1275.
- ATP C10H12N5O13P3 [cytosol] + Ferrichrome C24H38FeN9O11 [extracellular] + H2O [cytosol] => Phosphate [cytosol] + Ferrichrome C24H38FeN9O11 [cytosol] + ADP C10H12N5O10P2 [cytosol] + H+ [cytosol]. Ferrichrome transport via ABC system, encoded by lp_3103 and lp_3104 and lp_3105 and lp_3106.
- Cu+ [cytosol] => Cu+ [periplasm]. Copper transport out via permease (no H+), encoded by (lp_1330) or (lp_2262).
- NAD+ + H2O + Imidazole 4 acetaldehyde C5H7N2O => Imidazole 4 acetate C5H6N2O2 + 2 H+ + NADH in the cytosol. Aldehyde dehydrogenase  NAD (EC 1.2.1.3), encoded by (lp_0047) or (lp_3092).
- ATP C10H12N5O13P3 [cytosol] + Maltotetraose [periplasm] + H2O [cytosol] => ADP C10H12N5O10P2 [cytosol] + Phosphate [cytosol] + H+ [cytosol] + Maltotetraose [cytosol]. Maltotetraose transport via ABC system (periplasm) (EC 3.6.3), encoded by (lp_3635 and lp_0175 and lp_0176 and lp_0177) or (lp_0175 and lp_0176 and lp_0177 and lp_0180).
- Maltotetraose + H2O => Maltotriose C18H32O16 + D-Glucose in the cytosol. Maltodextrin glucosidase (maltotetraose), encoded by (lp_0025) or (lp_2757) or (lp_3534) or (lp_0263).
- 1-deoxy-D-xylulose + ATP C10H12N5O13P3 => ADP C10H12N5O10P2 + 1-deoxy-D-xylulose 5-phosphate + H+ in the cytosol. 1-Deoxy-D-xylulose kinase (EC 2.7.1), encoded by lp_1250.
- Cellobiose 6 phosphate C12H21O14P => D-Glucose 6-phosphate + D-Glucose in the cytosol. Cellobiose hydrolase (EC 3.2.1.86), encoded by (lp_2778) or (lp_0440) or (lp_2777).
- NAD+ + UDPgalacturonate <=> 2 H+ + NADH + UDP-D-glucuronate in the cytosol. UDP-galacturonate 4-epimerase, encoded by (lp_2105) or (lp_1200).
- Glycerol 2-phosphate [periplasm] + ATP C10H12N5O13P3 [cytosol] + H2O [cytosol] => Phosphate [cytosol] + ADP C10H12N5O10P2 [cytosol] + H+ [cytosol] + Glycerol 2-phosphate [cytosol]. Sn-Glycerol 2-phosphate transport via ABC system (periplasm), encoded by (lp_1326 and lp_1327 and lp_1325 and lp_0180) or (lp_1326 and lp_1325 and lp_3635 and lp_0180) or (lp_1326 and lp_1327 and lp_3635 and lp_0180) or (lp_1326 and lp_3635 and lp_0180) or (lp_1327 and lp_3635 and lp_1325 and lp_0180) or (lp_3635 and lp_1325 and lp_0180) or (lp_1327 and lp_3635 and lp_0180) or (lp_3635 and lp_0180) or (lp_1326 and lp_1327 and lp_3635 and lp_1325) or (lp_1326 and lp_3635 and lp_1325) or (lp_1326 and lp_1327 and lp_3635) or (lp_1326 and lp_3635) or (lp_1327 and lp_3635 and lp_1325) or (lp_3635 and lp_1325) or (lp_1327 and lp_3635) or (lp_3635) or (lp_1327 and lp_1325 and lp_0180) or (lp_1326 and lp_1327 and lp_3635 and lp_1325 and lp_0180).
- H2O + Glycerol 2-phosphate => Phosphate + Glycerol in the cytosol. Glycerol-2-phosphate phosphatase (EC 3.1.3.19), encoded by lp_2147.
- Glycolate C2H3O3 [periplasm] + Sodium [periplasm] => Sodium [cytosol] + Glycolate C2H3O3 [cytosol]. Glycolate transport via sodium symport (periplasm), encoded by lp_3563.
- H+ [extracellular] + Sodium [cytosol] <=> Sodium [extracellular] + H+ [cytosol]. Sodium proton antiporter  HNA is 11, encoded by (lp_0192) or (lp_3338).
- H+ + 1-(5-Phosphoribosyl)-AMP + H2O => 1-(5-Phosphoribosyl)-5-[(5-phosphoribosylamino)methylideneamino]imidazole-4-carboxamide in the cytosol. Phosphoribosyl AMP cyclohydrolase (EC 3.5.4.19), encoded by lp_2553.